Histidine metabolism in Enterococcus casseliflavus
Subsystem of 37734.92 (emmamglass/PATHGENN), a genome-scale metabolic model of Enterococcus casseliflavus. It holds 11 reactions and 12 genes.
The model file names no subsystems; reactions are grouped by the subsystem or pathway that their identifiers have in BiGG, VMH, KEGG or MetaCyc, so a group may be only a fragment of its pathway.
Identifiers like ecas:ECBG_00099 are KEGG genes, often of other species, which seem to stand in for this genome's matching genes.

- ATP + PRPP => Phosphoribosyl-ATP + PPi + H+ in the cytosol. Phosphoribosyladenosine Triphosphate:Pyrophosphate Phosphoribosyltransferase (EC 2.4.2.17), encoded by ecas:ECBG_00099.
- H2O + Phosphoribosyl-ATP => Phosphoribosyl-AMP + PPi + 2 H+ in the cytosol. Phosphoribosyl-Atp Pyrophosphatase (EC 3.6.1.31), encoded by ecas:ECBG_00106.
- H2O + Phosphoribosyl-AMP <=> phosphoribosylformiminoaicar-phosphate in the cytosol. 1-(5-phospho-D-ribosyl)-AMP 1,6-hydrolase (EC 3.5.4.19), encoded by ecas:ECBG_00106.
- phosphoribosylformiminoaicar-phosphate <=> phosphoribulosylformimino-AICAR-phosphate in the cytosol. 1-(5-Phosphoribosyl)-5-[(5-Phosphoribosylamino)Methylideneamino]Imidazole-4-Carboxamide Ketol-Isomerase (EC 5.3.1.16), encoded by ega:AL523_08720.
- L-Glutamine + phosphoribulosylformimino-AICAR-phosphate => D-erythro-imidazol-glycerol-phosphate + L-Glutamate + H+ + AICAR in the cytosol. GLUTAMIDOTRANS-RXN (EC 2.4.2.-, 4.1.3.-, 4.3.2.10), encoded by ecas:ECBG_00103 or ecas:ECBG_00105.
- imidazole acetol-phosphate + L-Glutamate <=> 2-Oxoglutarate + L-histidinol-phosphate in the cytosol. 5-Amino-2-oxopentanoate:2-oxoglutarate aminotransferase (EC 2.6.1.9), encoded by cku:UL82_00420 or ecas:ECBG_00101.
- L-histidinol-phosphate + H2O => L-Histidinol + Phosphate in the cytosol. HISTIDPHOS-RXN (EC 3.1.3.15), encoded by ecas:ECBG_02748 or ecas:ECBG_02529.
- NAD + L-Histidinol <=> NADH + H+ + L-Histidinal in the cytosol. Histidinol dehydrogenase (EC 1.1.1.23), encoded by ega:AL523_08700.
- L-Histidinal + H2O + NAD <=> L-Histidine + NADH + 2 H+ in the cytosol. Histidinal dehydrogenase (EC 1.1.1.23), encoded by ega:AL523_08700.
- D-erythro-imidazol-glycerol-phosphate => H2O + imidazole acetol-phosphate in the cytosol. D-erythro-1-(Imidazol-4-yl)glycerol 3-phosphate hydro-lyase (EC 4.2.1.19), encoded by ecas:ECBG_00102.
- 4-Imidazolone-5-propanoate <=> Urocanate + H2O in the cytosol. 4,5-Dihydro-4-oxo-5-imidazolepropanoate hydro-lyase (EC 4.2.1.49), encoded by rsa:RSal33209_1322.